One subsystem of FNEF8-bin_29_2_model_KBase_model (celawson87/reverseEcology), a genome-scale metabolic model of an organism or community that the file does not name: 11 reactions and 18 genes.
The model file names no subsystems; reactions are grouped by the subsystem or pathway that their identifiers have in BiGG, VMH, KEGG or MetaCyc, so a group may be only a fragment of its pathway.

reaction | equation | compartment | EC | gene rule | PMID
ATP:D-ribose 5-phosphotransferase | ATP + D-Ribose <=> ADP + H+ + ribose-5-phosphate | cytosol_0 | 2.7.1.15 | FNEF8-bin_29_2.genome.CDS.3192 | -
D ribose 5 phosphate aldose ketose isomerase | ribose-5-phosphate <=> D-Ribulose5-phosphate | cytosol_0 | 5.3.1.6 | FNEF8-bin_29_2.genome.CDS.2598 or FNEF8-bin_29_2.genome.CDS.4340 or FNEF8-bin_29_2.genome.CDS.4600 or FNEF8-bin_29_2.genome.CDS.3224 | -
D-Ribulose-5-phosphate 3-epimerase | D-Ribulose5-phosphate <=> D-Xylulose5-phosphate | cytosol_0 | 5.1.3.1 | ((FNEF8-bin_29_2.genome.CDS.4196)) or ((FNEF8-bin_29_2.genome.CDS.3800)) | -
Sedoheptulose 7 phosphate D glyceraldehyde 3 phosphate glycolaldehyde transferase | Glyceraldehyde3-phosphate + Sedoheptulose7-phosphate <=> ribose-5-phosphate + D-Xylulose5-phosphate | cytosol_0 | 2.2.1.1 | ((FNEF8-bin_29_2.genome.CDS.4314)) or ((FNEF8-bin_29_2.genome.CDS.4100)) or ((FNEF8-bin_29_2.genome.CDS.4099)) | -
ATP D ribose 5 phosphate diphosphotransferase | ATP + ribose-5-phosphate <=> AMP + H+ + PRPP | cytosol_0 | 2.7.6.1 | FNEF8-bin_29_2.genome.CDS.4015 | -
2 deoxy D ribose 5 phosphate acetaldehyde lyase D glyceraldehyde 3 phosphate forming | deoxyribose-5-phosphate <=> Acetaldehyde + Glyceraldehyde3-phosphate | cytosol_0 | 4.1.2.4 | FNEF8-bin_29_2.genome.CDS.4424 | -
sedoheptulose 7 phosphate D glyceraldehyde 3 phosphate glyceronetransferase | Glyceraldehyde3-phosphate + Sedoheptulose7-phosphate <=> D-fructose-6-phosphate + D-Erythrose4-phosphate | cytosol_0 | 2.2.1.2 | FNEF8-bin_29_2.genome.CDS.3498 | -
Deoxyribokinase | ADP + H+ + deoxyribose-5-phosphate <=> ATP + Thyminose | cytosol_0 | 2.7.1.15 | FNEF8-bin_29_2.genome.CDS.3192 | -
D-Gluconate:(acceptor) 2-oxidoreductase | FAD + H+ + GLCN <=> 2-Dehydro-D-gluconate + FADH2 | cytosol_0 | 1.1.99.3 | FNEF8-bin_29_2.genome.CDS.4022 or FNEF8-bin_29_2.genome.CDS.4043 | -
ATP:D-Gluconate 6-phosphotransferase | ATP + GLCN <=> ADP + H+ + 6-Phospho-D-gluconate | cytosol_0 | 2.7.1.12 | ((FNEF8-bin_29_2.genome.CDS.4057 or FNEF8-bin_29_2.genome.CDS.3689)) or ((FNEF8-bin_29_2.genome.CDS.4057 or FNEF8-bin_29_2.genome.CDS.3689)) | -
6-Phospho-D-gluconate:NADP+ 2-oxidoreductase (decarboxylating) | NADP + 6-Phospho-D-gluconate => NADPH + CO2 + D-Ribulose5-phosphate | cytosol_0 | 1.1.1.351, 1.1.1.44 | FNEF8-bin_29_2.genome.CDS.4056 | -

Genes: FNEF8-bin_29_2.genome.CDS.2598, FNEF8-bin_29_2.genome.CDS.4340, FNEF8-bin_29_2.genome.CDS.4600, FNEF8-bin_29_2.genome.CDS.3224, FNEF8-bin_29_2.genome.CDS.3192, FNEF8-bin_29_2.genome.CDS.4196, FNEF8-bin_29_2.genome.CDS.3800, FNEF8-bin_29_2.genome.CDS.3498, FNEF8-bin_29_2.genome.CDS.4424, FNEF8-bin_29_2.genome.CDS.4015, FNEF8-bin_29_2.genome.CDS.4056, FNEF8-bin_29_2.genome.CDS.4022, FNEF8-bin_29_2.genome.CDS.4043, FNEF8-bin_29_2.genome.CDS.4314, FNEF8-bin_29_2.genome.CDS.4100, FNEF8-bin_29_2.genome.CDS.4099, FNEF8-bin_29_2.genome.CDS.4057, FNEF8-bin_29_2.genome.CDS.3689

Subsystem: Pentose phosphate pathway